One subsystem of CP043320 (sDiegoMart/coralme), a genome-scale metabolic model of an organism or community that the file does not name: 9 reactions and 11 genes.
The model file names no subsystems; reactions are grouped by the subsystem or pathway that their identifiers have in BiGG, VMH, KEGG or MetaCyc, so a group may be only a fragment of its pathway.

1. Glycolaldehyde dehydrogenase, EC 1.2.1.21, 1.2.1.-
   H2O + NAD+ + Glycolaldehyde → 2 H+ + NADH + Glycolate  (cytosol)
   Genes: G_PA14_11810 or G_PA14_11810

2. 2-amino-4-hydroxy-6-hydroxymethyldihydropteridine diphosphokinase, EC 2.7.6.3
   ATP + 2 Amino 4 hydroxy 6 hydroxymethyl 7 8 dihydropteridine → H+ + AMP + 2 Amino 4 hydroxy 6 hydroxymethyl 7 8 dihydropteridine diphosphate  (cytosol)
   Genes: G_PA14_62570 or G_PA14_07600

3. Dihydropteroate synthase, EC 2.5.1.15
   4-Aminobenzoate + 2 Amino 4 hydroxy 6 hydroxymethyl 7 8 dihydropteridine diphosphate → Diphosphate + Dihydropteroate  (cytosol)
   Genes: G_PA14_62850

4. Formyltetrahydrofolate deformylase, EC 3.5.1.10
   10-Formyltetrahydrofolate + H2O → H+ + Formate + 5,6,7,8-Tetrahydrofolate  (cytosol)
   Genes: G_PA14_56060

5. Glycine Cleavage System, EC 1.4.4.2, 1.8.1.4, 2.1.2.10
   NAD+ + Glycine + 5,6,7,8-Tetrahydrofolate → Ammonium + NADH + CO2 + 5,10-Methylenetetrahydrofolate  (cytosol)
   Genes: G_PA14_68860 and G_PA14_68850 and G_PA14_68870 and G_PA14_43970

6. 5 10 methylenetetrahydrofolatereductase  NADPH, EC 1.5.1.20
   2 H+ + NADPH + 5,10-Methylenetetrahydrofolate → NADP+ + 5-Methyltetrahydrofolate  (cytosol)
   Genes: G_PA14_05590

7. Methylenetetrahydrofolate dehydrogenase (NADP), EC 1.5.1.5, 3.5.4.9
   NADP+ + 5,10-Methylenetetrahydrofolate ⇌ NADPH + 5,10-Methenyltetrahydrofolate  (cytosol)
   Genes: G_PA14_41350

8. Methenyltetrahydrofolate cyclohydrolase, EC 1.5.1.15, 3.5.4.9, 1.5.1.5
   H2O + 5,10-Methenyltetrahydrofolate ⇌ 10-Formyltetrahydrofolate + H+  (cytosol)
   Genes: G_PA14_41350

9. 5,10-methylenetetrahydrofolate reductase (NADH), EC 1.5.1.20
   2 H+ + NADH + 5,10-Methylenetetrahydrofolate → NAD+ + 5-Methyltetrahydrofolate  (cytosol)
   Genes: G_PA14_05590

Genes: G_PA14_62850, G_PA14_56060, G_PA14_11810, G_PA14_62570, G_PA14_07600, G_PA14_41350, G_PA14_05590, G_PA14_68860, G_PA14_68850, G_PA14_68870, G_PA14_43970

Subsystem: Folate Metabolism